Lactobacillus delbrueckii subsp. bulgaricus strain CRL871 (Tjmoutinho/Lactobacillus): Reactions with no subsystem (part 2 of 2)
Organism: Lactobacillus delbrueckii subsp. bulgaricus
262 reactions and 265 genes.

reaction | equation | compartment | EC | gene rule | PMID
10-methyl-3-hydroxy-dodecanoyl-ACP hydro-lyase | 10-methyl-3-hydroxy-dodecanoyl-ACP → H2O + 10-methyl-trans-dodec-2-enoyl-ACP | cytosol | 4.2.1.0 | - | -
10-methyl-trans-dodec-2-enoyl-ACP:NAD+ oxidoreductase (A-specific) | NADH + H+ + 10-methyl-trans-dodec-2-enoyl-ACP → NAD + 10-methyl-dodecanoyl-ACP | cytosol | 1.3.1.0 | 1585_._12_._peg_._1382 or 1585_._12_._peg_._1383 or 1585_._12_._peg_._311 | -
10-methyl-dodecanoyl-ACP:malonyl-[acyl-carrier-protein] C-acyltransferase (decarboxylating) | Malonyl-acyl-carrierprotein- + 10-methyl-dodecanoyl-ACP → CO2 + ACP + 12-methyl-3-oxo-tetra-decanoyl-ACP | cytosol | 2.3.1.0 | (1585_._12_._peg_._325 or 1585_._12_._peg_._326) and 1585_._12_._peg_._321 | -
12-methyl-3-oxo-tetra-decanoyl-ACP:NADP+ oxidoreductase | NADPH + H+ + 12-methyl-3-oxo-tetra-decanoyl-ACP → NADP + 12-methyl-3-hydroxy-tetra-decanoyl-ACP | cytosol | 1.1.1.0 | - | -
12-methyl-3-hydroxy-tetra-decanoyl-ACP hydro-lyase | 12-methyl-3-hydroxy-tetra-decanoyl-ACP → H2O + 12-methyl-trans-tetra-dec-2-enoyl-ACP | cytosol | 4.2.1.0 | - | -
12-methyl-trans-tetra-dec-2-enoyl-ACP:NAD+ oxidoreductase (A-specific) | NADH + H+ + 12-methyl-trans-tetra-dec-2-enoyl-ACP → NAD + 12-methyl-tetra-decanoyl-ACP | cytosol | 1.3.1.0 | 1585_._12_._peg_._1382 or 1585_._12_._peg_._1383 or 1585_._12_._peg_._311 | -
12-methyl-tetra-decanoyl-ACP:malonyl-[acyl-carrier-protein] C-acyltransferase (decarboxylating) | Malonyl-acyl-carrierprotein- + 12-methyl-tetra-decanoyl-ACP → CO2 + ACP + 14-methyl-3-oxo-hexa-decanoyl-ACP | cytosol | 2.3.1.0 | (1585_._12_._peg_._325 or 1585_._12_._peg_._326) and 1585_._12_._peg_._321 | -
14-methyl-3-oxo-hexa-decanoyl-ACP:NADP+ oxidoreductase | NADPH + H+ + 14-methyl-3-oxo-hexa-decanoyl-ACP → NADP + 14-methyl-3-hydroxy-hexa-decanoyl-ACP | cytosol | 1.1.1.0 | - | -
14-methyl-3-hydroxy-hexa-decanoyl-ACP hydro-lyase | 14-methyl-3-hydroxy-hexa-decanoyl-ACP → H2O + 14-methyl-trans-hexa-dec-2-enoyl-ACP | cytosol | 4.2.1.0 | - | -
14-methyl-trans-hexa-dec-2-enoyl-ACP:NAD+ oxidoreductase (A-specific) | NADH + H+ + 14-methyl-trans-hexa-dec-2-enoyl-ACP → NAD + 14-methyl-hexa-decanoyl-ACP | cytosol | 1.3.1.0 | 1585_._12_._peg_._1382 or 1585_._12_._peg_._1383 or 1585_._12_._peg_._311 | -
DNA replication | → DNA replication | cytosol | - | (1585_._12_._peg_._1019 or 1585_._12_._peg_._1020) and (1585_._12_._peg_._1251 or 1585_._12_._peg_._1252 or 1585_._12_._peg_._1685) and (1585_._12_._peg_._1263 or 1585_._12_._peg_._1444) and (1585_._12_._peg_._1354 or 1585_._12_._peg_._2077 or 1585_._12_._peg_._2078) and (1585_._12_._peg_._1442 or 1585_._12_._peg_._1443 or 1585_._12_._peg_._926) and (1585_._12_._peg_._147 or 1585_._12_._peg_._148 or 1585_._12_._peg_._149 or 1585_._12_._peg_._150 or 1585_._12_._peg_._343) and (1585_._12_._peg_._1541 or 1585_._12_._peg_._2912) and (1585_._12_._peg_._169 or 1585_._12_._peg_._2901 or 1585_._12_._peg_._390) and (1585_._12_._peg_._2073 or 1585_._12_._peg_._2074 or 1585_._12_._peg_._2075 or 1585_._12_._peg_._2076) and (1585_._12_._peg_._2081 or 1585_._12_._peg_._2082) and (1585_._12_._peg_._2083 or 1585_._12_._peg_._260 or 1585_._12_._peg_._261) and (1585_._12_._peg_._2440 or 1585_._12_._peg_._389) and (1585_._12_._peg_._281 or 1585_._12_._peg_._3031 or 1585_._12_._peg_._3032) and (1585_._12_._peg_._2918 or 1585_._12_._peg_._2919) and (1585_._12_._peg_._3064 or 1585_._12_._peg_._3065) and (1585_._12_._peg_._705 or 1585_._12_._peg_._706) and 1585_._12_._peg_._160 and 1585_._12_._peg_._161 and 1585_._12_._peg_._2071 | -
ATP:guanidinoethyyl-methyl-phosphate phosphotransferase | ATP + Guanidinoethyl methyl phosphate ⇌ ADP + H+ + N'-Phosphoguanidinoethyl methyl phosphate | cytosol | 2.7.3.7 | 1585_._12_._peg_._952 or 1585_._12_._peg_._953 | -
ATP:D-ribose-5-phosphate 1-phosphotransferase | ATP + H+ + ribose-5-phosphate ⇌ ADP + Ribose 1,5-bisphosphate | cytosol | 2.7.1.18 | 1585_._12_._peg_._611 or 1585_._12_._peg_._854 | -
isohexadecanoyl-phosphatidate cytidylyltransferase | CTP + 1,2-diisohexadecanoyl-sn-glycerol 3-phosphate ⇌ PPi + H+ + CDP-1,2-diisohexadecanoylglycerol | cytosol | 2.7.7.41 | 1585_._12_._peg_._1296 or 1585_._12_._peg_._1297 or 1585_._12_._peg_._1298 | -
rxn03463 | CMP-N-acetylneuraminate + GT1a ⇌ CMP + H+ + GQ1 | cytosol | 2.4.99.8 | 1585_._12_._peg_._3022 | -
Lactose galactohydrolase | H2O + LACT ⇌ D-Glucose + Galactose | cytosol | 3.2.1.108, 3.2.1.23 | (1585_._12_._peg_._1419 or 1585_._12_._peg_._1420) or (1585_._12_._peg_._1419 or 1585_._12_._peg_._1420) | -
D-glucose aldose-ketose-isomerase | D-Glucose ⇌ D-Fructose | cytosol | 5.3.1.5 | 1585_._12_._peg_._603 | -
ATP:D-fructose 6-phosphotransferase | ATP + D-Fructose ⇌ ADP + H+ + D-fructose-6-phosphate | cytosol | 2.7.1.1, 2.7.1.4 | 1585_._12_._peg_._2685 | -
ITP:D-fructose-6-phosphate 1-phosphotransferase | ITP + D-fructose-6-phosphate ⇌ H+ + IDP + D-fructose-1,6-bisphosphate | cytosol | 2.7.1.11 | 1585_._12_._peg_._2523 or 1585_._12_._peg_._2524 | -
UTP:D-fructose-6-phosphate 1-phosphotransferase | UTP + D-fructose-6-phosphate ⇌ UDP + H+ + D-fructose-1,6-bisphosphate | cytosol | 2.7.1.11 | 1585_._12_._peg_._2523 or 1585_._12_._peg_._2524 | -
ADP:D-fructose-6-phosphate 1-phosphotransferase | ADP + D-fructose-6-phosphate ⇌ AMP + 2 H+ + D-fructose-1,6-bisphosphate | cytosol | 2.7.1.146 | 1585_._12_._peg_._2848 or 1585_._12_._peg_._413 | -
CTP:D-fructose-6-phosphate 1-phosphotransferase | CTP + D-fructose-6-phosphate ⇌ H+ + CDP + D-fructose-1,6-bisphosphate | cytosol | 2.7.1.11 | 1585_._12_._peg_._2523 or 1585_._12_._peg_._2524 | -
D-Mannitol-1-phosphate:NAD+ 5-oxidoreductase | NAD + D-mannitol-1-phosphate ⇌ NADH + H+ + D-fructose-6-phosphate | cytosol | 1.1.1.17 | 1585_._12_._peg_._982 or 1585_._12_._peg_._982 | -
D-mannose-6-phosphate aldose-ketose-isomerase | D-mannose-6-phosphate ⇌ D-fructose-6-phosphate | cytosol | 5.3.1.8 | 1585_._12_._peg_._2686 or 1585_._12_._peg_._2687 | -
D-glucose-6-phosphate aldose-ketose-isomerase | D-glucose-6-phosphate ⇌ D-fructose-6-phosphate | cytosol | 5.3.1.9 | 1585_._12_._peg_._603 | -
beta-D-fructose-2,6-bisphosphate 2-phosphohydrolase | H2O + D-Fructose 2,6-bisphosphate ⇌ Phosphate + 2 H+ + D-fructose-6-phosphate | cytosol | 3.1.3.46 | 1585_._12_._peg_._1326 | -
Gal-beta1->3GalNAc-beta1->4Gal-beta1->4Glc-beta1->1'Cer galactohydrolase | H2O + GA1 ⇌ Galactose + GA2 | cytosol | 3.2.1.23 | 1585_._12_._peg_._1419 or 1585_._12_._peg_._1420 | -
ATP:nucleoside-phosphate phosphotransferase | ATP + Nucleoside phosphate ⇌ ADP + NDP | cytosol | 2.7.4.4 | 1585_._12_._peg_._102 or 1585_._12_._peg_._3029 | -
L-Serine hydro-lyase (adding homocysteine) | L-Serine + Homocysteine ⇌ H2O + Cystathionine | cytosol | 4.2.1.22 | (1585_._12_._peg_._1278 or 1585_._12_._peg_._1279) or (1585_._12_._peg_._1278 or 1585_._12_._peg_._1279) | -
CDP-diacylglycerol synthetase (n-C14:1) | CTP + 1,2-ditetradec-7-enoyl-sn-glycerol 3-phosphate ⇌ PPi + H+ + CDP-1,2-ditetradec-7-enoylglycerol | cytosol | 2.7.7.41 | 1585_._12_._peg_._1296 or 1585_._12_._peg_._1297 or 1585_._12_._peg_._1298 | -
O3-acetyl-L-serine:thiosulfate 2-amino-2-carboxyethyltransferase (reducing, L-cysteine-forming) | H2S2O3 + O-Acetyl-L-serine + trdrd → Acetate + H+ + Sulfite + L-Cysteine + trdox | cytosol | 2.5.1.47, 2.5.1.49 | 1585_._12_._peg_._271 | -
rxn03185 | CMP-N-acetylneuraminate + GD1a ⇌ CMP + H+ + GT1b | cytosol | 2.4.99.8 | 1585_._12_._peg_._3022 | -
rxn02687 | NAD + (R)-Mandelate ⇌ NADH + H+ + Benzoylformate | cytosol | 1.1.1.379, 1.2.1.- | 1585_._12_._peg_._1308 | -
ATP:sedoheptulose 1-phosphotransferase | ATP + Volemulose ⇌ ADP + Sedoheptulose 1-phosphate | cytosol | 2.7.1.3 | 1585_._12_._peg_._1531 | -
reduced-riboflavin:NAD+ oxidoreductase | NADH + 2 H+ + Riboflavin ⇌ NAD + Reduced riboflavin | cytosol | 1.5.1.30, 1.5.1.41 | 1585_._12_._peg_._3012 or 1585_._12_._peg_._3013 | -
NAD kinase (dTTP) | NAD + TTP ⇌ NADP + H+ + dTDP | cytosol | 2.7.1.23 | 1585_._12_._peg_._477 or 1585_._12_._peg_._478 | -
methionyl aminopeptidase | H2O + gly-pro-L → Glycine + L-Proline | cytosol | - | 1585_._12_._peg_._448 or 1585_._12_._peg_._3007 | -
isotetradecanoyl-phosphatidate cytidylyltransferase | CTP + 1,2-diisotetradecanoyl-sn-glycerol 3-phosphate ⇌ PPi + H+ + CDP-1,2-diisotetradecanoylglycerol | cytosol | 2.7.7.41 | 1585_._12_._peg_._1296 or 1585_._12_._peg_._1297 or 1585_._12_._peg_._1298 | -
lactate oxidation | L-Lactate + Ubiquinone-8 → Pyruvate + Ubiquinol-8 | cytosol | 1.1.2.3 | 1585_._12_._peg_._2814 or 1585_._12_._peg_._888 | -
Biuret amidohydrolase | H2O + H+ + Biuret ⇌ CO2 + NH3 + Urea | cytosol | 3.5.1.84 | 1585_._12_._peg_._1574 or 1585_._12_._peg_._691 | -
14-methyl-trans-pentadec-2-enoyl-ACP:NAD+ oxidoreductase (A-specific) | NADH + H+ + 14-methyl-trans-pentadec-2-enoyl-ACP → NAD + 14-methyl-pentadecanoyl-ACP | cytosol | 1.3.1.0 | 1585_._12_._peg_._1382 or 1585_._12_._peg_._1383 or 1585_._12_._peg_._311 | -
Undecaprenyl-diphospho-N-acetylmuramoyl-(N-acetylglucosamine)- | ATP + NH3 + Undecaprenyl-diphospho-N-acetylmuramoyl-(N-acetylglucosamine)-L-alanyl-D-glutamyl-L-lysyl-D-alanyl-D-alanine → ADP + Phosphate + H+ + Undecaprenyl-diphospho-N-acetylmuramoyl-(N-acetylglucosamine)-L-alanyl-D-glutaminyl-L-lysyl-D-alanyl-D-alanine | cytosol | 6.3.1.2 | 1585_._12_._peg_._2481 | -
10-methyl-trans-undec-2-enoyl-ACP:NAD+ oxidoreductase (A-specific) | NADH + H+ + 10-methyl-trans-undec-2-enoyl-ACP → NAD + 10-methyl-undecanoyl-ACP | cytosol | 1.3.1.0 | 1585_._12_._peg_._1382 or 1585_._12_._peg_._1383 or 1585_._12_._peg_._311 | -
10-methyl-undecanoyl-ACP:malonyl-[acyl-carrier-protein] C-acyltransferase (decarboxylating) | Malonyl-acyl-carrierprotein- + 10-methyl-undecanoyl-ACP → CO2 + ACP + 12-methyl-3-oxo-tridecanoyl-ACP | cytosol | 2.3.1.0 | (1585_._12_._peg_._325 or 1585_._12_._peg_._326) and 1585_._12_._peg_._321 | -
6-methyl-trans-hept-2-enoyl-ACP:NAD+ oxidoreductase (A-specific) | NADH + H+ + 6-methyl-trans-hept-2-enoyl-ACP → NAD + 6-methyl-heptanoyl-ACP | cytosol | 1.3.1.0 | 1585_._12_._peg_._1382 or 1585_._12_._peg_._1383 or 1585_._12_._peg_._311 | -
6-methyl-heptanoyl-ACP:malonyl-[acyl-carrier-protein] C-acyltransferase (decarboxylating) | Malonyl-acyl-carrierprotein- + 6-methyl-heptanoyl-ACP → CO2 + ACP + 8-methyl-3-oxo-nonanoyl-ACP | cytosol | 2.3.1.0 | (1585_._12_._peg_._325 or 1585_._12_._peg_._326) and 1585_._12_._peg_._321 | -
guanylate kinase (GMP:dATP) | H+ + dATP + GMP ⇌ GDP + dADP | cytosol | - | 1585_._12_._peg_._102 or 1585_._12_._peg_._3029 | -
rxn03282 | NAD + 5beta-Cholestane-3alpha,7alpha,26-triol ⇌ NADH + H+ + 3alpha,7alpha-Dihydroxy-5beta-cholestan-26-al | cytosol | 1.1.1.1 | 1585_._12_._peg_._2835 or 1585_._12_._peg_._2836 or 1585_._12_._peg_._301 or 1585_._12_._peg_._302 or 1585_._12_._peg_._303 | -
RNA transcription | → RNA transcription | cytosol | - | (1585_._12_._peg_._1553 or 1585_._12_._peg_._1648 or 1585_._12_._peg_._1649 or 1585_._12_._peg_._1650 or 1585_._12_._peg_._1651) and (1585_._12_._peg_._2174 or 1585_._12_._peg_._282) and (1585_._12_._peg_._2175 or 1585_._12_._peg_._2176) and (1585_._12_._peg_._2797 or 1585_._12_._peg_._846 or 1585_._12_._peg_._847) and 1585_._12_._peg_._1289 and 1585_._12_._peg_._2086 and 1585_._12_._peg_._2142 and 1585_._12_._peg_._2798 and 1585_._12_._peg_._3063 | -
rxn11732 | NAD + 2-Hydroxyglutarate ⇌ NADH + 2-Oxoglutarate + H+ | cytosol | 1.1.1.95 | 1585_._12_._peg_._1997 | -
(S)-alpha-hydroxyglutarate dehydrogenase | NAD + (S)-2-Hydroxyglutarate ⇌ NADH + 2-Oxoglutarate + H+ | cytosol | 1.1.1.399, 1.1.1.95 | 1585_._12_._peg_._1997 | -
CDP-diacylglycerol synthetase (n-C12:0) | CTP + 1,2-didodecanoyl-sn-glycerol 3-phosphate ⇌ PPi + H+ + CDP-1,2-didodecanoylglycerol | cytosol | 2.7.7.41 | 1585_._12_._peg_._1296 or 1585_._12_._peg_._1297 or 1585_._12_._peg_._1298 | -
aminopeptidase | H2O + Ala-Leu → L-Alanine + L-Leucine | cytosol | 3.4.13.18 | 1585_._12_._peg_._448 or 1585_._12_._peg_._3007 | -
isotetradecanoyl-lipoteichoic acid synthesis (n=24), linked, unsubstituted | 24 CDPglycerol + Diglucosyl-1,2 diisotetradecanoylglycerol ⇌ 24 CMP + 24 H+ + Isotetradecanoyllipoteichoic acid (n=24), linked, unsubstituted | cytosol | 2.7.8.12 | 1585_._12_._peg_._1038 or 1585_._12_._peg_._1039 or 1585_._12_._peg_._1040 | -
isotetradecanoyl-lipoteichoic acid synthesis (n=24), unlinked, D-alanine substituted | 24 ATP + 24 D-Alanine + Isotetradecanoyllipoteichoic acid (n=24), linked, unsubstituted → 24 PPi + 24 AMP + 48 H+ + Isotetradecanoyllipoteichoic acid (n=24), linked, D-alanine substituted | cytosol | - | 1585_._12_._peg_._220 or 1585_._12_._peg_._221 or 1585_._12_._peg_._2310 | -
isotetradecanoyl-lipoteichoic acid synthesis (n=24), linked, glucose substituted | 24 UDP-glucose + Isotetradecanoyllipoteichoic acid (n=24), linked, unsubstituted ⇌ 24 UDP + Isotetradecanoyllipoteichoic acid (n=24), linked, glucose substituted | cytosol | 2.4.1.52 | 1585_._12_._peg_._1032 | -
Secondary_alcohol:NAD+ oxidoreductase | NAD + Secondary alcohol ⇌ NADH + H+ + Ketone | cytosol | 1.1.1.1 | 1585_._12_._peg_._2835 or 1585_._12_._peg_._2836 or 1585_._12_._peg_._301 or 1585_._12_._peg_._302 or 1585_._12_._peg_._303 | -
Protein biosynthesis | → Protein biosynthesis | cytosol | - | (1585_._12_._peg_._1011 or 1585_._12_._peg_._1012) and (1585_._12_._peg_._1013 or 1585_._12_._peg_._1014) and (1585_._12_._peg_._1425 or 1585_._12_._peg_._1841 or 1585_._12_._peg_._1842 or 1585_._12_._peg_._1964 or 1585_._12_._peg_._2303) and (1585_._12_._peg_._1522 or 1585_._12_._peg_._2862) and (1585_._12_._peg_._1588 or 1585_._12_._peg_._388) and (1585_._12_._peg_._1598 or 1585_._12_._peg_._1655) and (1585_._12_._peg_._204 or 1585_._12_._peg_._205) and (1585_._12_._peg_._2072 or 1585_._12_._peg_._813 or 1585_._12_._peg_._814) and (1585_._12_._peg_._2195 or 1585_._12_._peg_._2196 or 1585_._12_._peg_._882) and (1585_._12_._peg_._226 or 1585_._12_._peg_._2441) and (1585_._12_._peg_._2463 or 1585_._12_._peg_._2464) and (1585_._12_._peg_._2471 or 1585_._12_._peg_._2878) and (1585_._12_._peg_._2743 or 1585_._12_._peg_._885) and (1585_._12_._peg_._2868 or 1585_._12_._peg_._2869) and (1585_._12_._peg_._2882 or 1585_._12_._peg_._2883) and (1585_._12_._peg_._2948 or 1585_._12_._peg_._2949) and (1585_._12_._peg_._645 or 1585_._12_._peg_._646) and 1585_._12_._peg_._1015 and 1585_._12_._peg_._1304 and 1585_._12_._peg_._1327 and 1585_._12_._peg_._1335 and 1585_._12_._peg_._1656 and 1585_._12_._peg_._1664 and 1585_._12_._peg_._206 and 1585_._12_._peg_._2066 and 1585_._12_._peg_._2070 and 1585_._12_._peg_._2085 and 1585_._12_._peg_._2135 and 1585_._12_._peg_._2136 and 1585_._12_._peg_._2141 and 1585_._12_._peg_._2143 and 1585_._12_._peg_._2144 and 1585_._12_._peg_._2148 and 1585_._12_._peg_._2149 and 1585_._12_._peg_._2150 and 1585_._12_._peg_._2151 and 1585_._12_._peg_._2152 and 1585_._12_._peg_._2153 and 1585_._12_._peg_._2154 and 1585_._12_._peg_._2155 and 1585_._12_._peg_._2156 and 1585_._12_._peg_._2157 and 1585_._12_._peg_._2158 and 1585_._12_._peg_._2159 and 1585_._12_._peg_._2160 and 1585_._12_._peg_._2161 and 1585_._12_._peg_._2162 and 1585_._12_._peg_._2163 and 1585_._12_._peg_._2164 and 1585_._12_._peg_._2165 and 1585_._12_._peg_._2166 and 1585_._12_._peg_._2167 and 1585_._12_._peg_._2169 and 1585_._12_._peg_._2170 and 1585_._12_._peg_._2187 and 1585_._12_._peg_._2210 and 1585_._12_._peg_._2229 and 1585_._12_._peg_._2234 and 1585_._12_._peg_._2390 and 1585_._12_._peg_._2448 and 1585_._12_._peg_._2449 and 1585_._12_._peg_._2465 and 1585_._12_._peg_._2724 and 1585_._12_._peg_._2890 and 1585_._12_._peg_._3005 and 1585_._12_._peg_._3006 and 1585_._12_._peg_._3033 and 1585_._12_._peg_._3047 and 1585_._12_._peg_._639 and 1585_._12_._peg_._675 and 1585_._12_._peg_._707 and 1585_._12_._peg_._708 and 1585_._12_._peg_._762 | -
CDP-diacylglycerol synthetase (n-C16:1) | CTP + 1,2-dihexadec-9-enoyl-sn-glycerol 3-phosphate ⇌ PPi + H+ + CDP-1,2-dihexadec-9-enoylglycerol | cytosol | 2.7.7.41 | 1585_._12_._peg_._1296 or 1585_._12_._peg_._1297 or 1585_._12_._peg_._1298 | -
anteisopentadecanoyl-phosphatidate cytidylyltransferase | CTP + 1,2-dianteisopentadecanoyl-sn-glycerol 3-phosphate ⇌ PPi + H+ + CDP-1,2-dianteisopentadecanoylglycerol | cytosol | 2.7.7.41 | 1585_._12_._peg_._1296 or 1585_._12_._peg_._1297 or 1585_._12_._peg_._1298 | -
UDPglucosamine 4-epimerase | UDP-glucosamine ⇌ UDP-galactosamine | cytosol | 5.1.3.16 | 1585_._12_._peg_._2642 or 1585_._12_._peg_._900 | -
Arbutin 6-phosphate glucohydrolase | H2O + Arbutin-6P ⇌ D-glucose-6-phosphate + Quinol | cytosol | 3.2.1.86 | 1585_._12_._peg_._1647 or 1585_._12_._peg_._2349 | -
6-phospho-beta-glucosidase | H2O + Salicin-6P → D-glucose-6-phosphate + Saligenin | cytosol | - | 1585_._12_._peg_._1647 or 1585_._12_._peg_._2349 | -
ATP:erythritol 4-phosphotransferase | ATP + Phycite ⇌ ADP + D-Erythritol 4-phosphate | cytosol | 2.7.1.27 | 1585_._12_._peg_._1079 | -
3-Oxooctodecanoyl-ACP:malonyl-[acyl-carrier-protein] C-acyltransferase (decarboxylating) | hexadecanoyl-acp + Malonyl-acyl-carrierprotein- → CO2 + ACP + 3-Oxooctodecanoyl-ACP | cytosol | 2.3.1.0 | (1585_._12_._peg_._325 or 1585_._12_._peg_._326) and 1585_._12_._peg_._321 | -
rxn04132 | H2O + 5-Hydroxyisourate → CO2 + H+ + (R)-Allantoin | cytosol | - | - | -
anteisopentadecanoyl-lipoteichoic acid synthesis (n=24), linked, unsubstituted | 24 CDPglycerol + Diglucosyl-1,2 dianteisopentadecanoylglycerol ⇌ 24 CMP + 24 H+ + Anteisopentadecanoyllipoteichoic acid (n=24), linked, unsubstituted | cytosol | 2.7.8.12 | 1585_._12_._peg_._1038 or 1585_._12_._peg_._1039 or 1585_._12_._peg_._1040 | -
anteisopentadecanoyl-lipoteichoic acid synthesis (n=24), linked, glucose substituted | 24 UDP-glucose + Anteisopentadecanoyllipoteichoic acid (n=24), linked, unsubstituted ⇌ 24 UDP + Anteisopentadecanoyllipoteichoic acid (n=24), linked, glucose substituted | cytosol | 2.4.1.52 | 1585_._12_._peg_._1032 | -
anteisopentadecanoyl-lipoteichoic acid synthesis (n=24), unlinked, D-alanine substituted | 24 ATP + 24 D-Alanine + Anteisopentadecanoyllipoteichoic acid (n=24), linked, unsubstituted → 24 PPi + 24 AMP + 47 H+ + Anteisopentadecanoyllipoteichoic acid (n=24), linked, D-alanine substituted | cytosol | - | 1585_._12_._peg_._220 or 1585_._12_._peg_._221 or 1585_._12_._peg_._2310 | -
ATP:protein-L-histidine N(pi)-phosphotransferase | ATP + Protein histidine ⇌ ADP + H+ + Protein N-pros-phosphohistidine | cytosol | 2.7.13.1 | 1585_._12_._peg_._592 | -
L-Serine hydro-lyase (adding homocysteine) | L-Serine + Selenohomocysteine ⇌ H2O + Selenocystathionine | cytosol | 4.2.1.22 | 1585_._12_._peg_._1278 or 1585_._12_._peg_._1279 | -
CDP-diacylglycerol synthetase (n-C18:1) | CTP + 1,2-dioctadec-11-enoyl-sn-glycerol 3-phosphate ⇌ PPi + H+ + CDP-1,2-dioctadec-11-enoylglycerol | cytosol | 2.7.7.41 | 1585_._12_._peg_._1296 or 1585_._12_._peg_._1297 or 1585_._12_._peg_._1298 | -
rxn06750 | CMP-N-acetylneuraminate + GM2 ⇌ CMP + H+ + GD2 | cytosol | 2.4.99.8 | 1585_._12_._peg_._3022 | -
CDP-diacylglycerol synthetase (n-C16:0) | CTP + 1,2-dihexadecanoyl-sn-glycerol 3-phosphate ⇌ PPi + H+ + CDP-1,2-dihexadecanoylglycerol | cytosol | 2.7.7.41 | 1585_._12_._peg_._1296 or 1585_._12_._peg_._1297 or 1585_._12_._peg_._1298 | -
4-methyl-trans-pent-2-enoyl-ACP:NAD+ oxidoreductase (A-specific) | NADH + H+ + 4-methyl-trans-pent-2-enoyl-ACP → NAD + 4-methyl-pentanoyl-ACP | cytosol | 1.3.1.0 | 1585_._12_._peg_._1382 or 1585_._12_._peg_._1383 or 1585_._12_._peg_._311 | -
4-methyl-pentanoyl-ACP:malonyl-[acyl-carrier-protein] C-acyltransferase (decarboxylating) | Malonyl-acyl-carrierprotein- + 4-methyl-pentanoyl-ACP → CO2 + ACP + 6-methyl-3-oxo-heptanoyl-ACP | cytosol | 2.3.1.0 | (1585_._12_._peg_._325 or 1585_._12_._peg_._326) and 1585_._12_._peg_._321 | -
12-methyl-trans-tridec-2-enoyl-ACP:NAD+ oxidoreductase (A-specific) | NADH + H+ + 12-methyl-trans-tridec-2-enoyl-ACP → NAD + 12-methyl-tridecanoyl-ACP | cytosol | 1.3.1.0 | 1585_._12_._peg_._1382 or 1585_._12_._peg_._1383 or 1585_._12_._peg_._311 | -
12-methyl-tridecanoyl-ACP:malonyl-[acyl-carrier-protein] C-acyltransferase (decarboxylating) | Malonyl-acyl-carrierprotein- + 12-methyl-tridecanoyl-ACP → CO2 + ACP + 14-methyl-3-oxo-pentadecanoyl-ACP | cytosol | 2.3.1.0 | (1585_._12_._peg_._325 or 1585_._12_._peg_._326) and 1585_._12_._peg_._321 | -
[Protein]-L-serine epimerase | Protein serine ⇌ [Protein]-D-serine | cytosol | 5.1.1.16 | 1585_._12_._peg_._971 | -
ADP:D-ribose-5-phosphate adenylyltransferase | ADP + ribose-5-phosphate ⇌ Phosphate + ADPribose | cytosol | 2.7.7.35 | 1585_._12_._peg_._1922 | -
isopentadecanoyl-lipoteichoic acid synthesis (n=24), linked, unsubstituted | 24 CDPglycerol + Diglucosyl-1,2 diisopentadecanoylglycerol ⇌ 24 CMP + 24 H+ + Isopentadecanoyllipoteichoic acid (n=24), linked, unsubstituted | cytosol | 2.7.8.12 | 1585_._12_._peg_._1038 or 1585_._12_._peg_._1039 or 1585_._12_._peg_._1040 | -
isopentadecanoyl-lipoteichoic acid synthesis (n=24), linked, glucose substituted | 24 UDP-glucose + Isopentadecanoyllipoteichoic acid (n=24), linked, unsubstituted ⇌ 24 UDP + Isopentadecanoyllipoteichoic acid (n=24), linked, glucose substituted | cytosol | 2.4.1.52 | 1585_._12_._peg_._1032 | -
isopentadecanoyl-lipoteichoic acid synthesis (n=24), unlinked, D-alanine substituted | 24 ATP + 24 D-Alanine + Isopentadecanoyllipoteichoic acid (n=24), linked, unsubstituted → 24 PPi + 24 AMP + 48 H+ + Isopentadecanoyllipoteichoic acid (n=24), linked, D-alanine substituted | cytosol | - | 1585_._12_._peg_._220 or 1585_._12_._peg_._221 or 1585_._12_._peg_._2310 | -
CMP-N-acetylneuraminate:alpha-N-acetylneuraminyl-2,3-beta-D-galactoside alpha-2,8-N-acetylneuraminyltransferase | CMP-N-acetylneuraminate + alpha-N-Acetylneuraminyl-2,3-beta-D-galactosyl-R ⇌ CMP + H+ + alpha-N-Acetylneuraminyl-2,8-alpha-N-acetylneuraminyl-2,3-beta-D- galactosyl-R | cytosol | 2.4.99.8 | 1585_._12_._peg_._3022 | -
S-Methyl-3-phospho-1-thio-D-glycerate phosphohydrolase | H2O + S-Methyl-3-phospho-1-thio-D-glycerate ⇌ Phosphate + H+ + S-Methyl-1-thio-D-glycerate | cytosol | 3.1.3.14 | 1585_._12_._peg_._1930 | -
Lysolecithin 2,3-acylmutase | 3-Lysolecithin ⇌ 2-Lysolecithin | cytosol | 5.4.1.1 | 1585_._12_._peg_._559 | -
isopentadecanoyl-phosphatidate cytidylyltransferase | CTP + 1,2-diisopentadecanoyl-sn-glycerol 3-phosphate ⇌ PPi + H+ + CDP-1,2-diisopentadecanoylglycerol | cytosol | 2.7.7.41 | 1585_._12_._peg_._1296 or 1585_._12_._peg_._1297 or 1585_._12_._peg_._1298 | -
Dihydrolipoamide:NAD+ oxidoreductase | NAD + Dihydrolipoamide ⇌ NADH + H+ + Lipoamide | cytosol | 1.8.1.4 | 1585_._12_._peg_._688 | -
6-phospho-beta-D-glucosyl-(1->4)-D-glucose 6-phosphoglucohydrolase | H2O + cellobiose 6-phoshate → D-Glucose + D-glucose-6-phosphate | cytosol | 3.2.1.86 | (1585_._12_._peg_._1647 or 1585_._12_._peg_._2349) or (1585_._12_._peg_._1647 or 1585_._12_._peg_._2349) | -
8-methyl-trans-non-2-enoyl-ACP:NAD+ oxidoreductase (A-specific) | NADH + H+ + 8-methyl-trans-non-2-enoyl-ACP → NAD + 8-methyl-nonanoyl-ACP | cytosol | 1.3.1.0 | 1585_._12_._peg_._1382 or 1585_._12_._peg_._1383 or 1585_._12_._peg_._311 | -
8-methyl-nonanoyl-ACP:malonyl-[acyl-carrier-protein] C-acyltransferase (decarboxylating) | Malonyl-acyl-carrierprotein- + 8-methyl-nonanoyl-ACP → CO2 + ACP + 10-methyl-3-oxo-undecanoyl-ACP | cytosol | 2.3.1.0 | (1585_._12_._peg_._325 or 1585_._12_._peg_._326) and 1585_._12_._peg_._321 | -
myristoyl-lipoteichoic acid synthesis (n=24), linked, unsubstituted | 24 CDPglycerol + Diglucosyl-1,2 dimyristoylglycerol ⇌ 24 CMP + 24 H+ + Myristoyllipoteichoic acid (n=24), linked, unsubstituted | cytosol | 2.7.8.12 | 1585_._12_._peg_._1038 or 1585_._12_._peg_._1039 or 1585_._12_._peg_._1040 | -
myristoyl-lipoteichoic acid synthesis (n=24), unlinked, D-alanine substituted | 24 ATP + 24 D-Alanine + Myristoyllipoteichoic acid (n=24), linked, unsubstituted → 24 PPi + 24 AMP + 50 H+ + Myristoyllipoteichoic acid (n=24), linked, D-alanine substituted | cytosol | - | 1585_._12_._peg_._220 or 1585_._12_._peg_._221 or 1585_._12_._peg_._2310 | -
myristoyl-lipoteichoic acid synthesis (n=24), linked, glucose substituted | 24 UDP-glucose + Myristoyllipoteichoic acid (n=24), linked, unsubstituted ⇌ 24 UDP + Myristoyllipoteichoic acid (n=24), linked, glucose substituted | cytosol | 2.4.1.52 | 1585_._12_._peg_._1032 | -
Undecaprenyl-diphospho-N-acetylmuramoyl-(N-acetylglucosamine)- | ATP + NH3 + Undecaprenyl-diphospho-N-acetylmuramoyl--N-acetylglucosamine-L-ala-D-glu-meso-2-6-diaminopimeloyl-D-ala-D-ala → ADP + Phosphate + H+ + Undecaprenyl-diphospho-N-acetylmuramoyl-(N-acetylglucosamine)-L-alanyl-D-glutaminyl-meso-2,6-diaminopimeloyl-D-alanyl-D-alanine | cytosol | 6.3.1.2 | 1585_._12_._peg_._2481 | -
CDP-glycerol:poly(glycerophosphate) glycerophosphotransferase | 45 CDPglycerol + N-Acetyl-beta-D-mannosaminyl-1,4-N-acetyl-D- glucosaminyldiphosphoundecaprenol ⇌ 45 CMP + 45 H+ + Prenol-45n teichoic acid | cytosol | 2.7.8.12 | (1585_._12_._peg_._1038 or 1585_._12_._peg_._1039 or 1585_._12_._peg_._1040) and (1585_._12_._peg_._1038 or 1585_._12_._peg_._1039 or 1585_._12_._peg_._1040) | -
Poly(glycerol-phosphate) alpha-glucosyltransferase | 45 UDP-glucose + Prenol-45n teichoic acid ⇌ 45 UDP + Prenol-45n teichoic acid-glucose substituted | cytosol | 2.4.1.52 | 1585_._12_._peg_._1032 | -
D-alanine-poly(phosphoribitol) ligase | 45 ATP + 45 D-Alanine + Prenol-45n teichoic acid → 45 PPi + 45 AMP + 90 H+ + Prenol-45n teichoic acid-alanine substituted | cytosol | 6.1.1.13 | (1585_._12_._peg_._110 or 1585_._12_._peg_._2313) and (1585_._12_._peg_._220 or 1585_._12_._peg_._221 or 1585_._12_._peg_._2310) and 1585_._12_._peg_._2312 | -
adenylate kinase (Inorganic triphosphate) | AMP + Triphosphate ⇌ ADP + PPi | cytosol | - | 1585_._12_._peg_._2146 | -
rxn04133 | H2O + 5-Hydroxyisourate → CO2 + H+ + Allantoin | cytosol | - | - | -
palmitoyl-lipoteichoic acid synthesis (n=24), linked, unsubstituted | 24 CDPglycerol + Diglucosyl-1,2 dipalmitoylglycerol ⇌ 24 CMP + 24 H+ + Palmitoyllipoteichoic acid (n=24), linked, unsubstituted | cytosol | 2.7.8.12 | 1585_._12_._peg_._1038 or 1585_._12_._peg_._1039 or 1585_._12_._peg_._1040 | -
palmitoyl-lipoteichoic acid synthesis (n=24), linked, glucose substituted | 24 UDP-glucose + Palmitoyllipoteichoic acid (n=24), linked, unsubstituted ⇌ 24 UDP + Palmitoyllipoteichoic acid (n=24), linked, glucose substituted | cytosol | 2.4.1.52 | 1585_._12_._peg_._1032 | -
palmitoyl-lipoteichoic acid synthesis (n=24), unlinked, D-alanine substituted | 24 ATP + 24 D-Alanine + Palmitoyllipoteichoic acid (n=24), linked, unsubstituted → 24 PPi + 24 AMP + 48 H+ + Palmitoyllipoteichoic acid (n=24), linked, D-alanine substituted | cytosol | - | 1585_._12_._peg_._220 or 1585_._12_._peg_._221 or 1585_._12_._peg_._2310 | -
hydrogen peroxide reductase (thioredoxin) | H2O2 + trdrd → 2 H2O + trdox | cytosol | 1.11.1.- | Thioredoxin | -
trans-Octodec-2-enoyl-ACP:NAD+ oxidoreductase (A-specific) | NADH + H+ + trans-Octodec-2-enoyl-ACP → NAD + Octodecanoyl-ACP | cytosol | 1.3.1.0 | 1585_._12_._peg_._1382 or 1585_._12_._peg_._1383 or 1585_._12_._peg_._311 | -
rxn06759 | CMP-N-acetylneuraminate + GM1 ⇌ CMP + H+ + GD1b | cytosol | 2.4.99.8 | 1585_._12_._peg_._3022 | -
CDP-diacylglycerol synthetase (n-C14:0) | CTP + 1,2-ditetradecanoyl-sn-glycerol 3-phosphate ⇌ PPi + H+ + CDP-1,2-ditetradecanoylglycerol | cytosol | 2.7.7.41 | 1585_._12_._peg_._1296 or 1585_._12_._peg_._1297 or 1585_._12_._peg_._1298 | -
2-dehydropantoate formaldehyde-lyase (3-methyl-2-oxobutanoate-forming) | 2-Dehydropantoate ⇌ Formaldehyde + 3-Methyl-2-oxobutanoate | cytosol | 2.1.2.11, 4.1.2.12 | 1585_._12_._peg_._2998 or 1585_._12_._peg_._2999 | -
formaldehyde:NAD+ oxidoreductase (mycothiol-formylating) | NAD + Formaldehyde + Mycothiol ⇌ NADH + H+ + S-Formylmycothiol | cytosol | 1.2.1.-, 1.2.1.66 | 1585_._12_._peg_._1308 | -
trans-hexaprenyltranstransferase | Isopentenyldiphosphate + all-trans-Hexaprenyl diphosphate → PPi + H+ + all-trans-Heptaprenyl diphosphate | cytosol | 2.5.1.-, 2.5.1.30 | - | -
rxn12008 | Isopentenyldiphosphate + all-trans-Heptaprenyl diphosphate → PPi + H+ + Farnesylfarnesylgeraniol | cytosol | 2.5.1.- | - | -
2-octaprenyl-6-methoxyphenol hydroxylase | O2 + 2-Octaprenyl-6-methoxyphenol → H2O + 2-Octaprenyl-6-methoxy-1,4-benzoquinone | cytosol | - | - | -
2-octaprenylphenol hydroxylase | O2 + 2 2-Octaprenylphenol → 2 2-Octaprenyl-6-hydroxyphenol | cytosol | - | - | -
Adenosine 3',5'-bisphosphate 3'-phosphohydrolase | H2O + Adenosine 3-5-bisphosphate → Phosphate + AMP | cytosol | 3.1.3.7 | - | -
TECA4S | H2O + 30 UDP-glucose + 30 UDP-N-acetyl-D-galactosamine → 30 UDP + 30 H+ + 30 UMP + tcam | cytosol | - | - | -
Lysophospholipase L2 (2-acylglycerophosphoethanolamine, n-C18:0) | H+ + Glycerophosphoethanolamine + ocdca → H2O + 2-Acyl-sn-glycero-3-phosphoethanolamine (n-C18:0) | cytosol | 3.1.1.5 | - | -
Phospholipase A1 (phosphatidylethanolamine, n-C18:0) (periplasm) | H+ + ocdca + 2-Acyl-sn-glycero-3-phosphoethanolamine (n-C18:0) → H2O + phosphatidylethanolamine dioctadecanoyl | cytosol | 3.1.1.32 | - | -
Lysophospholipase L1 (2-acylglycerophosphoglycerol, n-C18:0) (periplasm) | H+ + ocdca + Glycerophosphoglycerol → H2O + 1-Acyl-sn-glycero-3-phosphoglycerol octadecanoyl | cytosol | 3.1.1.5 | - | -
Phospholipase A2 (phosphatidylglycerol, n-C18:0) (periplasm) | H+ + ocdca + 1-Acyl-sn-glycero-3-phosphoglycerol octadecanoyl → H2O + Phosphatidylglycerol dioctadecanoyl | cytosol | 3.1.1.4 | - | -
stearoyl-cardiolipin synthase | 2 Phosphatidylglycerol dioctadecanoyl → Glycerol + Stearoylcardiolipin (B. subtilis) | cytosol | - | - | -
Methyltransferase | S-Adenosyl-L-methionine + Tetrahydropteroyltri-L-glutamate → S-Adenosyl-homocysteine + H+ + 5-Methyltetrahydropteroyltri-L-glutamate | cytosol | 2.1.1.- | 1585_._12_._peg_._1274 or 1585_._12_._peg_._407 | -
S-Adenosyl-L-methionine:[myelin-basic-protein]-arginine Nw-methyltransferase | S-Adenosyl-L-methionine + [Myelin basic protein]-arginine ⇌ S-Adenosyl-homocysteine + H+ + [Myelin basic protein]-N(omega)-methylarginine | cytosol | 2.1.1.126 | 1585_._12_._peg_._1513 | -
S-adenosylmethione:2-demthylmenaquinone methyltransferase (menaquinone 7) | S-Adenosyl-homocysteine + H+ + Menaquinone 7 → S-Adenosyl-L-methionine + 2dmmq7 | cytosol | - | - | -
S-adenosylmethione:2-demethylmenaquinone methyltransferase | S-Adenosyl-L-methionine + 2-Demethylmenaquinone 8 → S-Adenosyl-homocysteine + H+ + Menaquinone 8 | cytosol | - | - | -
L-Lactate dehydrogenase (menaquinone) | L-Lactate + Menaquinone 8 → Pyruvate + Menaquinol 8 | cytosol | 1.1.2.3 | 1585_._12_._peg_._2814 or 1585_._12_._peg_._888 | -
1,4-dihydroxy-2-naphthoate octaprenyltransferase | NADH + CO2 + PPi + H+ + 2dmmq7 → NAD + 1-4-Dihydroxy-2-naphthoate + all-trans-Heptaprenyl diphosphate | cytosol | - | - | -
biotin-carboxyl-carrier-protein:carbon-dioxide ligase (ADP-forming) | ATP + H2CO3 + Holo-[carboxylase] ⇌ ADP + Phosphate + H+ + Carboxybiotin-carboxyl-carrier protein | cytosol | 6.3.4.14 | (1585_._12_._peg_._316 or 1585_._12_._peg_._317) and 1585_._12_._peg_._320 | -
Acetyl-CoA:carbon-dioxide ligase (ADP-forming) | Acetyl-CoA + Carboxybiotin-carboxyl-carrier protein → Malonyl-CoA + Holo-[carboxylase] | cytosol | 6.4.1.2 | (1585_._12_._peg_._312 or 1585_._12_._peg_._313) and (1585_._12_._peg_._314 or 1585_._12_._peg_._315) | -